One subsystem of AGORA 1.03 Varibaculum cambriense DSM 15806, a genome-scale metabolic model of Varibaculum cambriense DSM 15806: 4 reactions and 3 genes.

1. D-Glyceraldehyde:NAD+ Oxidoreductase Ec:1.2.1.3
   D-Glyceraldehyde + Water + Nicotinamide adenine dinucleotide <-> D-glycerate + 2 proton + Nicotinamide adenine dinucleotide - reduced  (cytosol)
   Genes: g.207318.CDS.161

2. ATP:(R)-Glycerate 3-Phosphotransferase Ec:2.7.1.31
   ATP + D-glycerate -> 3-Phospho-D-glycerate + ADP + proton  (cytosol)
   Genes: g.207318.CDS.771

3. Isocitrate:NADP+ Oxidoreductase (Decarboxylating) Ec:1.1.1.42
   Isocitrate + Nicotinamide adenine dinucleotide phosphate <-> oxalatosuccinate(3-) + proton + Nicotinamide adenine dinucleotide phosphate - reduced  (cytosol)
   Genes: g.207318.CDS.526

4. Oxalosuccinate:NADP+ Oxidoreductase (Decarboxylating) Ec:1.1.1.42
   oxalatosuccinate(3-) + proton -> 2-Oxoglutarate + carbon dioxide  (cytosol)
   Genes: g.207318.CDS.526

Genes: g.207318.CDS.526, g.207318.CDS.771, g.207318.CDS.161

Subsystem: Unassigned